1314.999 (emmamglass/Bacterial_Pathogens_GENRE_Database): Glyoxylate and dicarboxylate metabolism
Organism: Streptococcus pyogenes
3 reactions and 4 genes.
The model file names no subsystems; reactions are grouped by the subsystem or pathway that their identifiers have in BiGG, VMH, KEGG or MetaCyc, so a group may be only a fragment of its pathway.
Identifiers like sds:SDEG_1246 are KEGG genes, often of other species, which seem to stand in for this genome's matching genes.

1. Aminomethyltransferase (rxn19763_c), EC 1.4.4.2, 1.8.1.4, 2.1.2.10
   NAD + Glycine + Tetrahydrofolate <-> NH3 + 5-10-Methylenetetrahydrofolate + NADH + CO2  (cytosol)
   Genes: sds:SDEG_1246 or spz:M5005_Spy0931

2. Phosphoglycolate Phosphatase, Glyoxysomal (rxn35247_c), EC 3.1.3.18
   2-Phosphoglycolate + H2O -> Glycolate + Phosphate  (cytosol)
   Genes: bfa:Bfae_15630

3. 2-Keto-4-Hydroxyglutaric Aldolase (rxn18964_c), EC 4.1.3.16, 4.1.3.42
   4-Hydroxy-2-oxoglutarate <-> Glyoxalate + Pyruvate  (cytosol)
   Genes: spg:SpyM3_0451

Genes: sds:SDEG_1246, spz:M5005_Spy0931, bfa:Bfae_15630, spg:SpyM3_0451